One subsystem of output_orthofinder_from_HS (PaulineGHG/aucomana), a genome-scale metabolic model of an organism or community that the file does not name: 5 reactions and 8 genes.

- NAD+ + H2O => AMP + β-nicotinamide D-ribonucleotide + 2 H+ in the cytosol. NADH pyrophosphatase, encoded by SF4068.
- β-nicotinamide D-ribonucleotide + H2O => 1-(β-D ribofuranosyl)nicotinamide + phosphate in the cytosol. UDP-sugar hydrolase/5'-nucleotidase, encoded by (SF2767) or (SF0425) or (SF4405) or (SF2367).
- nicotinamide + H2O => ammonium + nicotinate in the cytosol. pyrazinamidase/nicotinamidase, encoded by SF1455.
- nicotinate + ATP + 5-phospho-α-D-ribose 1-diphosphate + H2O => β-nicotinate D-ribonucleotide + diphosphate + ADP + phosphate in the cytosol. nicotinate phosphoribosyltransferase, encoded by SF0928.
- ATP + H+ + β-nicotinate D-ribonucleotide => nicotinate adenine dinucleotide + diphosphate in the cytosol. nicotinate (nicotinamide) nucleotide adenylyltransferase, encoded by SF0642.

Genes: SF4068, SF0642, SF1455, SF0928, SF2767, SF0425, SF4405, SF2367

Subsystem: pyridine nucleotide cycling (plants)